AGORA2 Lactobacillus paracasei LPC 37: Methionine and cysteine metabolism
Organism: Lactobacillus paracasei LPC 37
17 reactions and 31 genes.
Reactions are grouped by the subsystem they have in other AGORA2 strains.

reaction | equation | compartment | EC | gene rule | PMID
5MTHCYST: Methyltransferase | 5 Methyltetrahydropteroyltri L glutamate + S-Adenosyl-L-homocysteine + proton ⇌ S-Adenosyl-L-methionine + Tetrahydropteroyltri L glutamate | cytoplasm | 2.1.1.- | LCALPC37_RS03195 | -
AMTH3A3CPT: S-adenosyl-L-methionine:S-adenosyl-L-methionine 3-amino-3-carboxypropyltransferase | 3 S-Adenosyl-L-methionine ⇌ 3 5-Methylthioadenosine + 4 proton + Nicotianamine | cytoplasm | - | LCALPC37_RS13125 | -
AHCYSNS_r: S-adenosylhomocysteine nucleosidase reversible | S-Adenosyl-L-homocysteine + Water ⇌ Adenine + S-Ribosyl-L-homocysteine | cytoplasm | 3.2.2.9 | LCALPC37_RS02380 and LCALPC37_RS02380 | -
RHCCE: S-ribosylhomocysteine cleavage enzyme | S-Ribosyl-L-homocysteine → 4,5-dihydroxy-2,3-pentanedione + L-homocysteine | cytoplasm | 4.4.1.21 | LCALPC37_RS03845 or WP_003563944.1 | -
CYSTS: Cystathionine Beta-Synthase | L-homocysteine + L-serine → L-cystathionine + Water | cytoplasm | 4.2.1.22 | 1051656.3.193_5.peg or 1051656.3.2344_8.peg | -
CYSTGL: Cystathionine G-Lyase | L-cystathionine + Water → 2-Oxobutanoate + L-cysteine + Ammonium | cytoplasm | 4.4.1.1 | LCALPC37_RS03295 or WP_003590049.1 or LCALPC37_RS03310 or WP_003587241.1 | -
CYSDS: Cysteine Desulfhydrase | L-cysteine + Water → Hydrogen sulfide + Ammonium + Pyruvate | cytoplasm | 4.4.1.1 | LCALPC37_RS03310 or WP_003587241.1 or WP_003590049.1 or LCALPC37_RS03295 or LCALPC37_RS09860 or WP_003586752.1 | -
CYSS: cysteine synthase | O-Acetyl-L-serine + Hydrogen sulfide → Acetate + L-cysteine + proton | cytoplasm | 2.5.1.47 | 1051656.3.193_5.peg or 1051656.3.2344_8.peg | -
CYSS3r: cysteine synthase (Thiosulfate) | O-Acetyl-L-serine + Reduced thioredoxin + thiosulfate(2-) ⇌ Acetate + L-cysteine + proton + Sulfite + Oxidized thioredoxin | cytoplasm | 2.5.1.47 | LCALPC37_RS13125 | -
METSOXR1r: L-methionine-S-oxide reductase, reversible | L-Methionine Sulfoxide + Reduced thioredoxin ⇌ Water + L-methionine + Oxidized thioredoxin | cytoplasm | 1.8.4.13, 1.8.4.14 | LCALPC37_RS00550 or LCALPC37_RS13555 | -
METAT: Methionine Adenosyltransferase | ATP + Water + L-methionine → S-Adenosyl-L-methionine + hydrogenphosphate + Diphosphate | cytoplasm | 2.5.1.6 | LCALPC37_RS11560 | -
CYSTL: cystathionine b-lyase | L-cystathionine + Water → L-homocysteine + Ammonium + Pyruvate | cytoplasm | 4.4.1.8 | 1051656.3.881.peg | -
MTHPTGHM: 5 methyltetrahydropteroyltriglutamate homocysteine S methyltransferase | 5 Methyltetrahydropteroyltri L glutamate + L-homocysteine → L-methionine + Tetrahydropteroyltri L glutamate | cytoplasm | 2.1.1.14 | 1051656.3.2370_18.peg | -
HSST: homoserine O-succinyltransferase | L-homoserine + Succinyl-CoA → Coenzyme A + O-Succinyl-L-homoserine | cytoplasm | 2.3.1.46 | 1051656.3.192.peg | -
MCLOR: 3-Mercaptolactate:NAD+ Oxidoreductase | 3-Mercaptolactate + Nicotinamide adenine dinucleotide ⇌ proton + 3-mercaptopyruvate + Nicotinamide adenine dinucleotide - reduced | cytoplasm | 1.1.1.27 | WP_003563599.1 or LCALPC37_RS08695 or LCALPC37_RS05600 or LCALPC37_RS03150 or WP_003662706.1 or LCALPC37_RS10840 | -
SERATi: Serine acetyltransferase (EC 2.3.1.30) | Acetyl-CoA + L-serine → O-Acetyl-L-serine + Coenzyme A | cytoplasm | 2.3.1.30 | 1051656.3.1510_3.peg or 1051656.3.1927_4.peg or 1051656.3.2057_4.peg or 1051656.3.2346_1.peg | -
r0060: L-Serine Ammonia-Lyase Ec:4.3.1.17 | L-serine → Ammonium + Pyruvate | cytoplasm | 4.3.1.17 | LCALPC37_RS13570 and LCALPC37_RS13565 | -

Genes: LCALPC37_RS03195, LCALPC37_RS02380, LCALPC37_RS13125, LCALPC37_RS03310, WP_003587241.1, WP_003590049.1, LCALPC37_RS03295, LCALPC37_RS09860, WP_003586752.1, 1051656.3.193_5.peg, 1051656.3.2344_8.peg, 1051656.3.881.peg, 1051656.3.192.peg, WP_003563599.1, LCALPC37_RS08695, LCALPC37_RS05600, LCALPC37_RS03150, WP_003662706.1, LCALPC37_RS10840, LCALPC37_RS11560, LCALPC37_RS00550, LCALPC37_RS13555, 1051656.3.2370_18.peg, LCALPC37_RS03845, WP_003563944.1, 1051656.3.1510_3.peg, 1051656.3.1927_4.peg, 1051656.3.2057_4.peg, 1051656.3.2346_1.peg, LCALPC37_RS13570, LCALPC37_RS13565